bin38.mdl (vicru93/Community-scale-metabolic-modelling-in-AD): Propanoate metabolism
Organism: an organism or community that the file does not name
6 reactions and 14 genes.
The model file names no subsystems; reactions are grouped by the subsystem or pathway that their identifiers have in BiGG, VMH, KEGG or MetaCyc, so a group may be only a fragment of its pathway.

reaction | equation | compartment | EC | gene rule | PMID
glycerone-phosphate phosphate-lyase (methylglyoxal-forming) | Glycerone-phosphate → Phosphate + 2-Oxopropanal | cytosol | 4.2.3.3 | bin38.fa_assembly.RAST.CDS.1953 and bin38.fa_assembly.RAST.CDS.1953_mRNA | -
Propanoate:CoA ligase (ADP-forming) | ATP + CoA + Propionate → ADP + Phosphate + Propionyl-CoA | cytosol | 6.2.1.13 | bin38.fa_assembly.RAST.CDS.1570 and bin38.fa_assembly.RAST.CDS.1570_mRNA | -
propanoyl-CoA:phosphate propanoyltransferase | Phosphate + Propionyl-CoA ⇌ CoA + Propionyl phosphate | cytosol | 2.3.1.-, 2.3.1.222, 2.3.1.8 | bin38.fa_assembly.RAST.CDS.156_mRNA and bin38.fa_assembly.RAST.CDS.156 | -
Propane-1,3-diol:NAD+ 1-oxidoreductase | NADH + H+ + Propanal ⇌ NAD + Optal | cytosol | 1.1.1.1, 1.1.1.202 | bin38.fa_assembly.RAST.CDS.1532 and bin38.fa_assembly.RAST.CDS.1741_mRNA and bin38.fa_assembly.RAST.CDS.2629 and bin38.fa_assembly.RAST.CDS.1741 and bin38.fa_assembly.RAST.CDS.2629_mRNA and bin38.fa_assembly.RAST.CDS.1532_mRNA | -
2-oxobutanoate:ferredoxin 2-oxidoreductase (CoA-propanoylating) | CoA + 2-Oxobutyrate + 2 Oxidizedferredoxin → CO2 + H+ + Propionyl-CoA + 2 Reducedferredoxin | cytosol | 1.2.7.2, 1.2.7.1 | bin38.fa_assembly.RAST.CDS.102 and bin38.fa_assembly.RAST.CDS.102_mRNA | -
1-aminocyclopropane-1-carboxylate aminohydrolase (isomerizing) | NH3 + 2-Oxobutyrate → 1-Aminocyclopropane-1-carboxylate + H2O | cytosol | 3.5.99.7, 4.1.99.4 | - | -